Cardiolipin Biosynthesis CL(18:2(9Z,12Z)/20:5(5Z,8Z,11Z,14Z,17Z)/22:6(4Z,7Z,10Z,13Z,16Z,19Z)/18:1(9Z)) (SMP0658573)

Organism: Rattus norvegicus
Category: Metabolite Pathway / Metabolic

Summary:
Cardiolipin (CL) is an important component of the inner mitochondrial membrane where it constitutes about 20% of the total lipid composition. It is essential for the optimal function of numerous enzymes that are involved in mitochondrial energy metabolism (Wikipedia). Cardiolipin biosynthesis occurs mainly in the mitochondria, but there also exists an alternative synthesis route for CDP-diacylglycerol that takes place in the endoplasmic reticulum. This second route may supplement this pathway. All membrane-localized enzymes are coloured dark green in the image. First, dihydroxyacetone phosphate (or glycerone phosphate) from glycolysis is used by the cytosolic enzyme glycerol-3-phosphate dehydrogenase [NAD(+)] to synthesize sn-glycerol 3-phosphate. Second, the mitochondrial outer membrane enzyme glycerol-3-phosphate acyltransferase esterifies an acyl-group to the sn-1 position of sn-glycerol 3-phosphate to form 1-acyl-sn-glycerol 3-phosphate (lysophosphatidic acid or LPA). Third, the enzyme 1-acyl-sn-glycerol-3-phosphate acyltransferase converts LPA into phosphatidic acid (PA or 1,2-diacyl-sn-glycerol 3-phosphate) by esterifying an acyl-group to the sn-2 position of the glycerol backbone. PA is then transferred to the inner mitochondrial membrane to continue cardiolipin synthesis. Fourth, magnesium-dependent phosphatidate cytidylyltransferase catalyzes the conversion of PA into CDP-diacylglycerol. Fifth, CDP-diacylglycerol--glycerol-3-phosphate 3-phosphatidyltransferase synthesizes phosphatidylglycerophosphate (PGP). Sixth, phosphatidylglycerophosphatase and protein-tyrosine phosphatase dephosphorylates PGP to form phosphatidylglycerol (PG). Last, cardiolipin synthase catalyzes the synthesis of cardiolipin by transferring a phosphatidyl group from a second CDP-diacylglycerol to PG. It requires a divalent metal cation cofactor.

References:
PMID 15057822, PMID 22673903, PMID 15489334, PMID 15632090